A KEGG organism pathway
Organism: Flavobacterium psychrophilum v4-33 (Prokaryotes > Bacteria > Bacteroidota > Flavobacterium)
The steps and any description are KEGG's general ones. This genome's genes are matched to them by orthology.

Reactions
- Cyclohexane-1-carboxylate => trans-4-Hydroxycyclohexanecarboxylate. Cyclohexane-1-carboxylate + 2 Reduced ferredoxin + Oxygen + 2 H+ <=> trans-4-Hydroxycyclohexanecarboxylate + 2 Oxidized ferredoxin + H2O (R13327, EC 1.14.15.40). Catalysed by ferredoxin, 2Fe-2S: IA06_11860.
- 3-Oxoadipyl-CoA => Succinyl-CoA + Acetyl-CoA. Succinyl-CoA + Acetyl-CoA <=> CoA + 3-Oxoadipyl-CoA (R00829, EC 2.3.1.16). Catalysed by acetyl-CoA acyltransferase: IA06_08305.
- 3-Hydroxypimeloyl-CoA => 3-Oxopimeloyl-CoA. 3-Hydroxypimeloyl-CoA + NAD+ <=> 3-Oxopimeloyl-CoA + NADH + H+ (R05305, EC 1.1.1.35). Catalysed by 3-hydroxyacyl-CoA dehydrogenase: IA06_08295.
- 3-Oxopimeloyl-CoA => Glutaryl-CoA. 3-Oxopimeloyl-CoA + CoA <=> Glutaryl-CoA + Acetyl-CoA (R05586, EC 2.3.1.16). Catalysed by acetyl-CoA acyltransferase: IA06_08305.
- Glutaryl-CoA => Crotonoyl-CoA. Glutaryl-CoA + Electron-transferring flavoprotein <=> Crotonoyl-CoA + Reduced electron-transferring flavoprotein + CO2 (R02488, EC 1.3.8.6). Catalysed by glutaryl-CoA dehydrogenase: IA06_01670.
- (S)-3-Hydroxybutanoyl-CoA => Acetoacetyl-CoA. (S)-3-Hydroxybutanoyl-CoA + NADP+ <=> Acetoacetyl-CoA + NADPH + H+ (R01976, EC 1.1.1.157). Catalysed by 3-hydroxybutyryl-CoA dehydrogenase: IA06_04635, IA06_09280.
- Acetoacetyl-CoA => Acetyl-CoA. 2 Acetyl-CoA <=> CoA + Acetoacetyl-CoA (R00238, EC 2.3.1.16, 2.3.1.9). Catalysed by acetyl-CoA C-acetyltransferase: IA06_03810, IA06_07585; acetyl-CoA acyltransferase: IA06_08305.

Name of this pathway: Benzoate degradation - Flavobacterium psychrophilum v4-33
KEGG pathway fpk00362
Class: Metabolism > Xenobiotics biodegradation and metabolism
